747.973 (emmamglass/Bacterial_Pathogens_GENRE_Database): Chloroalkane and chloroalkene degradation
Organism: Pasteurella multocida
4 reactions and 2 genes.
The model file names no subsystems; reactions are grouped by the subsystem or pathway that their identifiers have in BiGG, VMH, KEGG or MetaCyc, so a group may be only a fragment of its pathway.
Gene identifiers with a prefix, such as dia:Dtpsy_1592, appear to be sequence matches in KEGG and can belong to other species.

1. cis-1,3-Dichloropropene chlorohydrolase (rxn03669_c), EC 3.8.1.5
   cis-1,3-Dichloropropene + H2O <-> cis-3-Chloro-2-propene-1-ol + H+ + Cl-  (cytosol)
   Genes: dia:Dtpsy_1592

2. 1,2-Dichloroethane halidohydrolase (rxn03596_c), EC 3.8.1.5
   Dutch liquid + H2O <-> 2-Chloroethanol + H+ + Cl-  (cytosol)
   Genes: dia:Dtpsy_1592

3. trans-1,3-Dichloropropene chlorohydrolase (rxn03668_c), EC 3.8.1.5
   trans-1,3-Dichloropropene + H2O <-> trans-3-Chloro-2-propene-1-ol + H+ + Cl-  (cytosol)
   Genes: dia:Dtpsy_1592

4. cis-3-Chloro-2-propene-1-ol:NAD+ oxidoreductase (rxn14089_c), EC 1.1.1.1
   NAD + cis-3-Chloro-2-propene-1-ol <-> cis-3-Chloroallyl aldehyde + NADH + H+  (cytosol)
   Genes: pdag:4362423_01775

Genes: dia:Dtpsy_1592, pdag:4362423_01775